Fatty acid biosynthesis in Hyphomicrobium denitrificans ATCC 51888
Subsystem of KBase model GCF_000143145.1, a genome-scale metabolic model of Hyphomicrobium denitrificans ATCC 51888. It holds 30 reactions and 25 genes.
The model file names no subsystems; reactions are grouped by the subsystem or pathway that their identifiers have in BiGG, VMH, KEGG or MetaCyc, so a group may be only a fragment of its pathway.

1. biotin-carboxyl-carrier-protein:carbon-dioxide ligase (ADP-forming), EC 6.3.4.14
   ATP + H2CO3 + Holo-[carboxylase] <=> ADP + Phosphate + H+ + Carboxybiotin-carboxyl-carrier protein  (cytosol)
   Genes: HDEN_RS04105 and HDEN_RS04110

2. Dodecanoyl-[acyl-carrier protein]:malonyl-CoA C-acyltransferase(decarboxylating, oxoacyl- and enoyl-reducing), EC 1.3.1.9, 2.3.1.86
   NADH + 2 H+ + (2E)-Dodecenoyl-[acp] => NAD + Dodecanoyl-ACP  (cytosol)
   Genes: HDEN_RS17365 and HDEN_RS10120 and HDEN_RS09715 and HDEN_RS10015

3. dodecanoyl-[acyl-carrier-protein]:malonyl-[acyl-carrier-protein] C-acyltransferase (decarboxylating), EC 2.3.1.179, 2.3.1.180, 2.3.1.41
   Dodecanoyl-ACP + Malonyl-acyl-carrierprotein- => CO2 + 3-oxotetradecanoyl-acp + ACP  (cytosol)
   Genes: (HDEN_RS17025 and HDEN_RS02730 and HDEN_RS02715 and HDEN_RS06365 and HDEN_RS08400 and HDEN_RS09010) or HDEN_RS17370

4. (3R)-3-Hydroxytetradecanoyl-[acyl-carrier-protein]:NADP+ oxidoreductase, EC 1.1.1.100, 2.3.1.85, 2.3.1.86
   NADP + HMA <=> NADPH + 3-oxotetradecanoyl-acp  (cytosol)
   Genes: HDEN_RS02750 and HDEN_RS05340 and HDEN_RS09055 and HDEN_RS13975 and HDEN_RS12205 and HDEN_RS08410

5. [Acyl-carrier-protein] acetyltransferase
   CoA + H+ + hexadecanoyl-acp <=> Palmitoyl-CoA + ACP  (cytosol)
   Genes: HDEN_RS08415

6. Malonyl-CoA:[acyl-carrier-protein] S-malonyltransferase, EC 2.3.1.39, 2.3.1.85, 2.3.1.86
   H+ + Malonyl-CoA + ACP <=> CoA + Malonyl-acyl-carrierprotein-  (cytosol)
   Genes: HDEN_RS08415

7. butyryl-[acyl-carrier protein]:malonyl-[acyl-carrier-protein] C-acyltransferase (decarboxylating), EC 2.3.1.179, 2.3.1.180, 2.3.1.41
   Butyryl-ACP + Malonyl-acyl-carrierprotein- => CO2 + 3-Oxohexanoyl-[acp] + ACP  (cytosol)
   Genes: (HDEN_RS17025 and HDEN_RS02730 and HDEN_RS02715 and HDEN_RS06365 and HDEN_RS08400 and HDEN_RS09010) or HDEN_RS17370

8. (3R)-3-Hydroxyhexanoyl-[acyl-carrier-protein]:NADP+ oxidoreductase, EC 1.1.1.100, 2.3.1.85, 2.3.1.86
   NADP + D-3-Hydroxyhexanoyl-[acp] <=> NADPH + 3-Oxohexanoyl-[acp]  (cytosol)
   Genes: HDEN_RS02750 and HDEN_RS05340 and HDEN_RS09055 and HDEN_RS13975 and HDEN_RS12205 and HDEN_RS08410

9. acetyl-CoA:[acyl-carrier-protein] S-acetyltransferase, EC 2.3.1.179, 2.3.1.180, 2.3.1.38
   Acetyl-CoA + ACP <=> CoA + Acetyl-ACP  (cytosol)
   Genes: HDEN_RS17025 and HDEN_RS02730 and HDEN_RS02715 and HDEN_RS06365 and HDEN_RS08400 and HDEN_RS09010

10. Acyl-[acyl-carrier-protein]:malonyl-[acyl-carrier-protein] C-acyltransferase (decarboxylating), EC 2.3.1.179, 2.3.1.180, 2.3.1.41
   Malonyl-acyl-carrierprotein- + Acetyl-ACP => CO2 + Acetoacetyl-ACP + ACP  (cytosol)
   Genes: (HDEN_RS17025 and HDEN_RS02730 and HDEN_RS02715 and HDEN_RS06365 and HDEN_RS08400 and HDEN_RS09010) or HDEN_RS17370

11. (3R)-3-Hydroxybutanoyl-[acyl-carrier protein]:NADP+ oxidoreductase, EC 1.1.1.100, 2.3.1.85, 2.3.1.86
   NADP + (R)-3-Hydroxybutanoyl-[acyl-carrier protein] <=> NADPH + Acetoacetyl-ACP  (cytosol)
   Genes: HDEN_RS02750 and HDEN_RS05340 and HDEN_RS09055 and HDEN_RS13975 and HDEN_RS12205 and HDEN_RS08410

12. fatty-acyl-ACP synthase (n-C14:0ACP), mitochondrial
   H2O + 2 NADP + CO2 + Myristoyl-ACP + ACP => 2 NADPH + 2 H+ + Dodecanoyl-ACP + Malonyl-acyl-carrierprotein-  (cytosol)

13. hexanoyl-[acyl-carrier protein]:malonyl-[acyl-carrier-protein] C-acyltransferase (decarboxylating), EC 2.3.1.179, 2.3.1.180, 2.3.1.41
   H+ + Hexanoyl-ACP + Malonyl-acyl-carrierprotein- => CO2 + 3-oxooctanoyl-acp + ACP  (cytosol)
   Genes: (HDEN_RS17025 and HDEN_RS02730 and HDEN_RS02715 and HDEN_RS06365 and HDEN_RS08400 and HDEN_RS09010) or HDEN_RS17370

14. (3R)-3-Hydroxyoctanoyl-[acyl-carrier-protein]:NADP+ oxidoreductase, EC 1.1.1.100, 2.3.1.85, 2.3.1.86
   NADP + (R)-3-Hydroxyoctanoyl-[acyl-carrier protein] <=> NADPH + H+ + 3-oxooctanoyl-acp  (cytosol)
   Genes: HDEN_RS02750 and HDEN_RS05340 and HDEN_RS09055 and HDEN_RS13975 and HDEN_RS12205 and HDEN_RS08410

15. Decanoyl-[acyl-carrier protein]:malonyl-[acyl-carrier-protein] C-acyltransferase (decarboxylating), EC 2.3.1.179, 2.3.1.180, 2.3.1.41
   Decanoyl-ACP + Malonyl-acyl-carrierprotein- => CO2 + 3-oxododecanoyl-acp + ACP  (cytosol)
   Genes: (HDEN_RS17025 and HDEN_RS02730 and HDEN_RS02715 and HDEN_RS06365 and HDEN_RS08400 and HDEN_RS09010) or HDEN_RS17370

16. (3R)-3-Hydroxydodecanoyl-[acyl-carrier-protein]:NADP+ oxidoreductase, EC 1.1.1.100, 2.3.1.85, 2.3.1.86
   NADP + D-3-Hydroxydodecanoyl-[acp] <=> NADPH + 3-oxododecanoyl-acp  (cytosol)
   Genes: HDEN_RS02750 and HDEN_RS05340 and HDEN_RS13975 and HDEN_RS09055 and HDEN_RS12205 and HDEN_RS08410

17. Tetradecanoyl-[acyl-carrier protein]:malonyl-[acyl-carrier-protein] C-acyltransferase (decarboxylating), EC 2.3.1.179, 2.3.1.180, 2.3.1.41
   Myristoyl-ACP + Malonyl-acyl-carrierprotein- => CO2 + 3-oxohexadecanoyl-acp + ACP  (cytosol)
   Genes: (HDEN_RS17025 and HDEN_RS02730 and HDEN_RS02715 and HDEN_RS06365 and HDEN_RS08400 and HDEN_RS09010) or HDEN_RS17370

18. (3R)-3-Hydroxypalmitoyl-[acyl-carrier-protein]:NADP+ oxidoreductase, EC 1.1.1.100, 2.3.1.85, 2.3.1.86
   NADP + R-3-hydroxypalmitoyl-acyl-carrierprotein- <=> NADPH + 3-oxohexadecanoyl-acp  (cytosol)
   Genes: HDEN_RS02750 and HDEN_RS05340 and HDEN_RS13975 and HDEN_RS09055 and HDEN_RS12205 and HDEN_RS08410

19. Octanoyl-[acyl-carrier protein]:malonyl-[acyl-carrier-protein] C-acyltransferase (decarboxylating), EC 2.3.1.179, 2.3.1.180, 2.3.1.41
   Octanoyl-ACP + Malonyl-acyl-carrierprotein- => CO2 + 3-oxodecanoyl-acp + ACP  (cytosol)
   Genes: (HDEN_RS17025 and HDEN_RS02730 and HDEN_RS02715 and HDEN_RS06365 and HDEN_RS08400 and HDEN_RS09010) or HDEN_RS17370

20. (3R)-3-Hydroxydecanoyl-[acyl-carrier-protein]:NADP+ oxidoreductase, EC 1.1.1.100, 2.3.1.85, 2.3.1.86
   NADP + (R)-3-Hydroxydecanoyl-[acyl-carrier protein] <=> NADPH + H+ + 3-oxodecanoyl-acp  (cytosol)
   Genes: HDEN_RS02750 and HDEN_RS05340 and HDEN_RS09055 and HDEN_RS13975 and HDEN_RS12205 and HDEN_RS08410

21. Decanoyl-[acyl-carrier protein]:malonyl-CoA C-acyltransferase(decarboxylating, oxoacyl- and enoyl-reducing), EC 1.3.1.9, 2.3.1.86
   NADH + 2 H+ + (2E)-Decenoyl-[acp] => NAD + Decanoyl-ACP  (cytosol)
   Genes: HDEN_RS17365 and HDEN_RS10120 and HDEN_RS09715 and HDEN_RS10015

22. Butyryl-[acyl-carrier protein]:malonyl-CoA C-acyltransferase(decarboxylating, oxoacyl- and enoyl-reducing), EC 1.3.1.9, 2.3.1.86
   NADH + 2 H+ + But-2-enoyl-[acyl-carrier protein] => NAD + Butyryl-ACP  (cytosol)
   Genes: HDEN_RS17365 and HDEN_RS10015 and HDEN_RS09715 and HDEN_RS10120

23. rxn07579, EC 1.3.1.-, 1.3.1.9
   NADH + H+ + (2E)-Octadecenoyl-[acp] <=> NAD + Stearoyl-[acyl-carrier protein]  (cytosol)
   Genes: HDEN_RS17365 and HDEN_RS10015 and HDEN_RS09715 and HDEN_RS10120

24. fatty-acid--CoA ligase (hexadecenoate), peroxisomal
   ATP + CoA + hexadecenoate => PPi + AMP + Hexadecenoyl-CoA  (cytosol)
   Genes: HDEN_RS06620 and HDEN_RS06610 and HDEN_RS13160 and HDEN_RS09020

25. Octanoyl-[acyl-carrier protein]:malonyl-CoA C-acyltransferase(decarboxylating, oxoacyl- and enoyl-reducing), EC 1.3.1.9, 2.3.1.86
   NADH + H+ + (2E)-Octenoyl-[acp] => NAD + Octanoyl-ACP  (cytosol)
   Genes: HDEN_RS17365 and HDEN_RS10120 and HDEN_RS09715 and HDEN_RS10015

26. Palmitate:CoA ligase (AMP-forming), EC 6.2.1.3
   ATP + CoA + Palmitate => PPi + AMP + H+ + Palmitoyl-CoA  (cytosol)
   Genes: HDEN_RS06620 and HDEN_RS06610 and HDEN_RS13160 and HDEN_RS09020

27. Acetyl-CoA:carbon-dioxide ligase (ADP-forming), EC 6.4.1.2
   ATP + Acetyl-CoA + H2CO3 <=> ADP + Phosphate + H+ + Malonyl-CoA  (cytosol)
   Genes: HDEN_RS11030 or HDEN_RS11030

28. Hexadecanoyl-[acyl-carrier protein]:malonyl-CoA C-acyltransferase(decarboxylating, oxoacyl- and enoyl-reducing), EC 1.3.1.9, 2.3.1.86
   NADH + H+ + (2E)-Hexadecenoyl-[acp] => NAD + hexadecanoyl-acp  (cytosol)
   Genes: HDEN_RS17365 and HDEN_RS10015 and HDEN_RS09715 and HDEN_RS10120

29. Tetradecanoyl-[acyl-carrier protein]:malonyl-CoA C-acyltransferase(decarboxylating, oxoacyl- and enoyl-reducing), EC 1.3.1.9, 2.3.1.86
   NADH + 2 H+ + (2E)-Tetradecenoyl-[acp] => NAD + Myristoyl-ACP  (cytosol)
   Genes: HDEN_RS17365 and HDEN_RS10120 and HDEN_RS09715 and HDEN_RS10015

30. Hexanoyl-[acyl-carrier protein]:malonyl-CoA C-acyltransferase(decarboxylating, oxoacyl- and enoyl-reducing), EC 1.3.1.9, 2.3.1.86
   NADH + H+ + (2E)-Hexenoyl-[acp] => NAD + Hexanoyl-ACP  (cytosol)
   Genes: HDEN_RS17365 and HDEN_RS10015 and HDEN_RS09715 and HDEN_RS10120